bin77.mdl (vicru93/Community-scale-metabolic-modelling-in-AD): Phenylalanine, tyrosine and tryptophan biosynthesis
Organism: an organism or community that the file does not name
11 reactions and 13 genes.
The model file names no subsystems; reactions are grouped by the subsystem or pathway that their identifiers have in BiGG, VMH, KEGG or MetaCyc, so a group may be only a fragment of its pathway.

- NADP + Shikimate ⇌ NADPH + H+ + 3-Dehydroshikimate in the cytosol. Shikimate:NADP+ 3-oxidoreductase (EC 1.1.1.25, 1.1.1.282), encoded by bin77.fa_assembly.RAST.CDS.1159 and bin77.fa_assembly.RAST.CDS.1159_mRNA.
- Oxaloacetate + Pretyrosine ⇌ L-Aspartate + Prephenate in the cytosol. L-arogenate:2-oxoglutarate aminotransferase (EC 2.6.1.57, 2.6.1.78), encoded by bin77.fa_assembly.RAST.CDS.1155.
- NAD + Prephenate → NADH + CO2 + p-hydroxyphenylpyruvate in the cytosol. Prephenate:NAD+ oxidoreductase(decarboxylating) (EC 1.3.1.12), encoded by bin77.fa_assembly.RAST.CDS.1162 and bin77.fa_assembly.RAST.CDS.1162_mRNA.
- H2O + Phosphoenolpyruvate + D-Erythrose4-phosphate → Phosphate + DAHP in the cytosol. Phosphoenolpyruvate:D-erythrose-4-phosphate C-(1-carboxyvinyl)transferase (phosphate hydrolysing, 2-carboxy-2-oxoethyl-forming) (EC 4.1.2.15, 2.5.1.54), encoded by bin77.fa_assembly.RAST.CDS.1161_mRNA and bin77.fa_assembly.RAST.CDS.1161.
- DAHP → Phosphate + 5-Dehydroquinate in the cytosol. 2-Dehydro-3-deoxy-D-arabino-heptonate 7-phosphate phosphate-lyase (cyclyzing) (EC 4.2.3.4), encoded by bin77.fa_assembly.RAST.CDS.1157_mRNA and bin77.fa_assembly.RAST.CDS.1157.
- 5-Dehydroquinate → H2O + 3-Dehydroshikimate in the cytosol. 3-Dehydroquinate hydro-lyase (EC 4.2.1.10), encoded by bin77.fa_assembly.RAST.CDS.1160 and bin77.fa_assembly.RAST.CDS.1160_mRNA.
- ATP + Shikimate → ADP + H+ + 3-phosphoshikimate in the cytosol. ATP:shikimate 3-phosphotransferase (EC 2.7.1.71), no gene assigned.
- Phosphoenolpyruvate + 3-phosphoshikimate ⇌ Phosphate + 5-O--1-Carboxyvinyl-3-phosphoshikimate in the cytosol. Phosphoenolpyruvate:3-phosphoshikimate 5-O-(1-carboxyvinyl)-transferase (EC 2.5.1.19), encoded by bin77.fa_assembly.RAST.CDS.1162 and bin77.fa_assembly.RAST.CDS.1162_mRNA.
- 5-O--1-Carboxyvinyl-3-phosphoshikimate → Phosphate + Chorismate in the cytosol. 5-O-(1-Carboxyvinyl)-3-phosphoshikimate phosphate-lyase (chorismate-forming) (EC 4.2.3.5), encoded by bin77.fa_assembly.RAST.CDS.1158 and bin77.fa_assembly.RAST.CDS.1158_mRNA.
- Chorismate → Prephenate in the cytosol. Chorismate pyruvatemutase (EC 5.4.99.5), no gene assigned.
- H+ + Pretyrosine → H2O + CO2 + L-Phenylalanine in the cytosol. L-arogenate hydro-lyase (decarboxylating; L-phenylalanine-forming) (EC 4.2.1.91, 4.2.1.51), no gene assigned.